# De Novo Triacylglycerol Biosynthesis TG(18:1(9Z)/18:3(6Z,9Z,12Z)/20:1(11Z)) (SMP0022381, PW023256)

Organism: Homo sapiens
Category: Metabolic

## Description
A triglyceride (TG, triacylglycerol, TAG, or triacylglyceride) is an ester derived from glycerol and three fatty acids. Triglycerides are the main constituents of body fat in humans and other animals, as well as vegetable fat. They are also present in the blood to enable the bidirectional transference of adipose fat and blood glucose from the liver, and are a major component of human skin oils. (Wikipedia) De novo biosynthesis of triglycerides is also known as the phosphatidic acid pathway, and it is mainly associated with the liver and adipose tissue. All membrane-localized enzymes are coloured dark green in the image. First, dihydroxyacetone phosphate (or glycerone phosphate) from glycolysis is used by the cytosolic enzyme glycerol-3-phosphate dehydrogenase [NAD(+)] to synthesize sn-glycerol 3-phosphate. Second, the mitochondrial outer membrane enzyme glycerol-3-phosphate acyltransferase esterifies an acyl-group to the sn-1 position of sn-glycerol 3-phosphate to form 1-acyl-sn-glycerol 3-phosphate (lysophosphatidic acid or LPA). The next three steps are localized to the endoplasmic reticulum membrane. The enzyme 1-acyl-sn-glycerol-3-phosphate acyltransferase converts LPA into phosphatidic acid (1,2-diacyl-sn-glycerol 3-phosphate) by esterifying an acyl-group to the sn-2 position of the glycerol backbone. Next, magnesium-dependent phosphatidate phosphatase catalyzes the conversion of phosphatidic acid into diacylglycerol. Last, the enzyme diacylglycerol O-acyltransferase synthesizes triacylglycerol from diacylglycerol and a fatty acyl-CoA.

## Reactions
1. NADH + Dihydroxyacetone phosphate + Hydrogen Ion => NAD + Glycerol 3-phosphate; catalysed by Glycerol-3-phosphate dehydrogenase [NAD(+)], cytoplasmic (GPD1)
2. Oleoyl-CoA + Glycerol 3-phosphate => Coenzyme A + LPA(18:1(9Z)/0:0); catalysed by Glycerol-3-phosphate acyltransferase 1, mitochondrial (GPAM)
3. LPA(18:1(9Z)/0:0) + gamma-Linolenoyl-CoA => Coenzyme A + PA(18:1(9Z)/18:3(6Z,9Z,12Z)); catalysed by 1-acyl-sn-glycerol-3-phosphate acyltransferase alpha (AGPAT1)
4. Water + PA(18:1(9Z)/18:3(6Z,9Z,12Z)) => DG(18:1(9Z)/18:3(6Z,9Z,12Z)/0:0) + Phosphate; catalysed by Phosphatidate phosphatase LPIN1 (LPIN1)
5. Gondoyl-CoA + DG(18:1(9Z)/18:3(6Z,9Z,12Z)/0:0) => Coenzyme A + TG(18:1(9Z)/18:3(6Z,9Z,12Z)/20:1(11Z)); catalysed by Diacylglycerol O-acyltransferase 1 (DGAT1)

## Linked pathways
Glycolysis via Dihydroxyacetone phosphate

## Proteins
1-acyl-sn-glycerol-3-phosphate acyltransferase alpha (AGPAT1, Q99943); Diacylglycerol O-acyltransferase 1 (DGAT1, O75907); Glycerol-3-phosphate acyltransferase 1, mitochondrial (GPAM, Q9HCL2); Glycerol-3-phosphate dehydrogenase [NAD(+)], cytoplasmic (GPD1, P21695); Phosphatidate phosphatase LPIN1 (LPIN1, Q14693)

## Metabolites
Coenzyme A; DG(18:1(9Z)/18:3(6Z,9Z,12Z)/0:0); Dihydroxyacetone phosphate; Glycerol 3-phosphate; Gondoyl-CoA; Hydrogen Ion; LPA(18:1(9Z)/0:0); NAD; NADH; Oleoyl-CoA; PA(18:1(9Z)/18:3(6Z,9Z,12Z)); Phosphate; TG(18:1(9Z)/18:3(6Z,9Z,12Z)/20:1(11Z)); Water; gamma-Linolenoyl-CoA

## References
PMID 18238778, PMID 21873652, PMID 16214399, PMID 8944226, PMID 24549054, PMID 7772607, PMID 14702039, PMID 17974005